KBase model GCF_000027225.1: Glycolysis / Gluconeogenesis
Organism: Xenorhabdus bovienii SS-2004
19 reactions and 25 genes.
The model file names no subsystems; reactions are grouped by the subsystem or pathway that their identifiers have in BiGG, VMH, KEGG or MetaCyc, so a group may be only a fragment of its pathway.

- ATP + Oxaloacetate => ADP + CO2 + Phosphoenolpyruvate in the cytosol. ATP:oxaloacetate carboxy-lyase (transphosphorylating;phosphoenolpyruvate-forming) (EC 4.1.1.49), encoded by XBJ1_RS00330.
- ATP + Pyruvate <=> ADP + Phosphoenolpyruvate + H+ in the cytosol. ATP:pyruvate 2-O-phosphotransferase (EC 2.7.1.40), encoded by XBJ1_RS10585 and XBJ1_RS09475.
- 2-Phospho-D-glycerate <=> H2O + Phosphoenolpyruvate in the cytosol. 2-phospho-D-glycerate hydro-lyase (phosphoenolpyruvate-forming) (EC 4.2.1.11), encoded by XBJ1_RS15590.
- H2O + Salicin-6P => beta-D-Glucose 6-phosphate + Saligenin in the cytosol. Salicin 6-phosphate glucohydrolase (EC 3.2.1.86), encoded by XBJ1_RS15910.
- beta-D-Glucose 6-phosphate <=> D-fructose-6-phosphate in the cytosol. beta-D-Glucose 6-phosphate ketol-isomerase (EC 5.3.1.9), encoded by XBJ1_RS17070.
- D-glucose-6-phosphate <=> beta-D-Glucose 6-phosphate in the cytosol. alpha-D-Glucose 6-phosphate ketol-isomerase (EC 5.1.3.15, 5.3.1.9), encoded by XBJ1_RS17070.
- NAD + Phosphate + Glyceraldehyde3-phosphate <=> NADH + H+ + 1,3-Bisphospho-D-glycerate in the cytosol. D-Glyceraldehyde-3-phosphate:NAD+ oxidoreductase(phosphorylating) (EC 1.2.1.12, 1.2.1.59), encoded by XBJ1_RS10360.
- ATP + 3-Phosphoglycerate <=> ADP + 1,3-Bisphospho-D-glycerate in the cytosol. ATP:3-phospho-D-glycerate 1-phosphotransferase (EC 2.7.2.3), encoded by XBJ1_RS13025.
- H2O + 1,3-Bisphospho-D-glycerate => Phosphate + H+ + 3-Phosphoglycerate in the cytosol. 3-Phospho-D-glyceroyl phosphate phosphohydrolase (EC 3.6.1.7), encoded by XBJ1_RS03265.
- 2-Phospho-D-glycerate <=> 3-Phosphoglycerate in the cytosol. 2-Phospho-D-glycerate 2,3-phosphomutase (EC 5.4.2.1, 5.4.2.11, 5.4.2.12), encoded by XBJ1_RS04470 and XBJ1_RS15055.
- NAD + L-Lactate <=> NADH + Pyruvate + H+ in the cytosol. (S)-Lactate:NAD+ oxidoreductase (EC 1.1.1.27), encoded by XBJ1_RS02775.
- Pyruvate + TPP + H+ => CO2 + 2-Hydroxyethyl-ThPP in the cytosol. pyruvate:thiamin diphosphate acetaldehydetransferase (decarboxylating) (EC 1.2.4.1, 2.2.1.6, 4.1.1.1), encoded by (XBJ1_RS14920 and XBJ1_RS17890 and XBJ1_RS17885 and XBJ1_RS14925) or XBJ1_RS14760.
- Lipoamide + 2-Hydroxyethyl-ThPP <=> TPP + S-Acetyldihydrolipoamide in the cytosol. 2-(alpha-Hydroxyethyl)thiamine diphosphate:lipoamide (EC 1.2.4.1), encoded by XBJ1_RS14760.
- Acetyl-CoA + Dihydrolipoamide <=> CoA + S-Acetyldihydrolipoamide in the cytosol. acetyl-CoA:enzyme N6-(dihydrolipoyl)lysine S-acetyltransferase (EC 2.3.1.12), encoded by XBJ1_RS14755.
- Glyceraldehyde3-phosphate <=> Glycerone-phosphate in the cytosol. D-glyceraldehyde-3-phosphate aldose-ketose-isomerase (EC 5.3.1.1), encoded by XBJ1_RS18390.
- H2O + Arbutin-6P => Quinol + beta-D-Glucose 6-phosphate in the cytosol. Arbutin 6-phosphate glucohydrolase (EC 3.2.1.86), encoded by XBJ1_RS15910.
- NAD + Ethanol <=> NADH + H+ + Acetaldehyde in the cytosol. Ethanol:NAD+ oxidoreductase (EC 1.1.1.1, 1.1.1.71), encoded by XBJ1_RS01790 and XBJ1_RS16185 and XBJ1_RS03980 and XBJ1_RS10255.
- ATP + CoA + Acetate <=> PPi + AMP + Acetyl-CoA + H+ in the cytosol. Acetate:CoA ligase (AMP-forming) (EC 6.2.1.1), encoded by XBJ1_RS00230.
- Glucose-1-phosphate <=> D-glucose-6-phosphate in the cytosol. alpha-D-Glucose 1-phosphate 1,6-phosphomutase (EC 5.4.2.2, 5.4.2.5), encoded by XBJ1_RS04645.

Genes: XBJ1_RS00330, XBJ1_RS14760, XBJ1_RS10585, XBJ1_RS09475, XBJ1_RS15910, XBJ1_RS10360, XBJ1_RS17070, XBJ1_RS02775, XBJ1_RS18390, XBJ1_RS14755, XBJ1_RS13025, XBJ1_RS04470, XBJ1_RS15055, XBJ1_RS03265, XBJ1_RS01790, XBJ1_RS16185, XBJ1_RS03980, XBJ1_RS10255, XBJ1_RS14920, XBJ1_RS17890, XBJ1_RS17885, XBJ1_RS14925, XBJ1_RS15590, XBJ1_RS00230, XBJ1_RS04645